AGORA2 Escherichia coli 2875000: Ubiquinone and other terpenoid-quinone biosynthesis
Organism: Escherichia coli 2875000
28 reactions and 19 genes.

1. oxidoreductase (2OMMBOX), EC 1.14.13.-
   2-Octaprenyl-3-methyl-6-methoxy-1,4-benzoquinone + NADPH + O2 → H2O + NADP+ + 2-Octaprenyl-3-methyl-5-hydroxy-6-methoxy-1,4-benzoquinone  (cytosol)
   Genes: 1116035.3.107_16.peg or 1116035.3.66_16.peg or 1116035.3.858_16.peg

2. 3-demethylubiquinone-9 3-o-methyltransferase (DMQMT2), EC 2.1.1.64
   S-Adenosyl-L-methionine + 2-Octaprenyl-3-methyl-5-hydroxy-6-methoxy-1,4-benzoquinone ⇌ S-Adenosyl-L-homocysteine + Ubiquinone-8  (cytosol)
   Genes: 1116035.3.2537_11.peg or 1116035.3.2537_11.peg

3. S-adenosylmethione,2-demthylmenaquinone methyltransferase (menaquinone 7) (AMMQT72)
   S-Adenosyl-L-homocysteine + Menaquinol 7 + NADP+ → 2-Demethylmenaquinone 7 + S-Adenosyl-L-methionine + NADPH  (cytosol)

4. 1,4-dihydroxy-2-naphthoate polyprenyltransferase (DHNAOT7), EC 2.5.1.74
   2-Demethylmenaquinone 7 + CO2 + NADH + Diphosphate → 1,4-Dihydroxy-2-naphthoate + all-trans-Heptaprenyl diphosphate + NAD+  (cytosol)

5. 1,4-dihydroxy-2-naphthoate octaprenyltransferase (DHNAOT)
   1,4-Dihydroxy-2-naphthoate + all-trans-Octaprenyl diphosphate → 2-Demethylmenaquinone 8 + CO2 + H+ + Diphosphate  (cytosol)
   Genes: 1116035.3.4512.peg

6. S-adenosylmethione:2-demthylmenaquinone methyltransferase (menaquinone 8) (AMMQT8r)
   2-Demethylmenaquinone 8 + S-Adenosyl-L-methionine ⇌ S-Adenosyl-L-homocysteine + H+ + Menaquinone 8  (cytosol)
   Genes: 1116035.3.4410.peg

7. 1,4-dihydroxy-2-naphthoate octaprenyltransferase (DHNAOT4), EC 2.5.1.74
   1,4-Dihydroxy-2-naphthoate + H+ + all-trans-Octaprenyl diphosphate → 2-Demethylmenaquinol 8 + CO2 + Diphosphate  (cytosol)

8. S-adenosylmethione:2-demthylmenaquinole methyltransferase (menaquinone 8) (AMMQLT8), EC 2.1.1.163
   2-Demethylmenaquinol 8 + S-Adenosyl-L-methionine → S-Adenosyl-L-homocysteine + H+ + Menaquinol 8  (cytosol)

9. 3-Dimethylubiquinonol 3-methyltransferase (DMQMT), EC 2.1.1.64
   2-Octaprenyl-3-methyl-5-hydroxy-6-methoxy-1,4-benzoquinol + S-Adenosyl-L-methionine → S-Adenosyl-L-homocysteine + H+ + Ubiquinol-8  (cytosol)

10. 2-octaprenyl-6-hydroxyphenol methylase (OHPHM), EC 2.1.1.222, 2.1.1.64
   2-Octaprenyl-6-hydroxyphenol + S-Adenosyl-L-methionine → 2-Octaprenyl-6-methoxyphenol + S-Adenosyl-L-homocysteine + H+  (cytosol)
   Genes: 1116035.3.2537_11.peg or 1116035.3.2537_11.peg

11. 2-octaprenyl-6-methoxyphenol hydroxylase (2OMPHH), EC 1.14.13.-
   2-Octaprenyl-6-methoxyphenol + O2 → 2-Octaprenyl-6-methoxy-1,4-benzoquinone + H2O  (cytosol)
   Genes: 1116035.3.3322.peg

12. 2-octaprenyl-6-methoxyphenol hydroxylase (anaerobic) (OMPHHX3), EC 1.14.13.-
   2-Octaprenyl-6-methoxyphenol + 2 ATP + 3 H2O + NAD+ → 2-Octaprenyl-6-methoxy-1,4-benzoquinol + 2 ADP + 3 H+ + NADH + 2 phosphate  (cytosol)

13. 2-Octaprenyl-6-methoxy-benzoquinol methylase (OMBZLM), EC 2.1.1.201
   2-Octaprenyl-6-methoxy-1,4-benzoquinol + S-Adenosyl-L-methionine → 2-Octaprenyl-3-methyl-6-methoxy- 1,4-benzoquinol + S-Adenosyl-L-homocysteine + H+  (cytosol)

14. 2-Octaprenyl-3-methyl-6-methoxy-1,4-benzoquinol hydroxylase (anaerobic) (OMMBLHX3), EC 1.14.13.-
   2-Octaprenyl-3-methyl-6-methoxy- 1,4-benzoquinol + 2 ATP + 3 H2O + NAD+ → 2-Octaprenyl-3-methyl-5-hydroxy-6-methoxy-1,4-benzoquinol + 2 ADP + 3 H+ + NADH + 2 phosphate  (cytosol)

15. Chorismate pyruvate lyase (CHRPL), EC 4.1.3.40
   chorismate → 4-hydroxybenzoate + Pyruvate  (cytosol)
   Genes: 1116035.3.4621_1.peg

16. Hydroxybenzoate octaprenyltransferase (HBZOPT), EC 2.5.1.39
   4-hydroxybenzoate + all-trans-Octaprenyl diphosphate → 3-Octaprenyl-4-hydroxybenzoate + Diphosphate  (cytosol)
   Genes: 1116035.3.4622_4.peg

17. Octaprenyl-hydroxybenzoate decarboxylase (OPHBDC), EC 4.1.1.-
   3-Octaprenyl-4-hydroxybenzoate + H+ → 2-Octaprenylphenol + CO2  (cytosol)
   Genes: 1116035.3.4418_6.peg

18. R04987 (NOPHMO), EC 1.14.13.-
   2-Octaprenylphenol + H+ + NADPH + O2 → 2-Octaprenyl-6-hydroxyphenol + H2O + NADP+  (cytosol)
   Genes: 1116035.3.3321.peg

19. 2-Octaprenylphenol hydroxylase (anaerobic) (OPHHX3)
   2-Octaprenylphenol + 2 ATP + 3 H2O + NAD+ → 2-Octaprenyl-6-hydroxyphenol + 2 ADP + 3 H+ + NADH + 2 phosphate  (cytosol)

20. 2 succinyl 6 hydroxy 2 4 cyclohexadiene 1 carboxylate synthase (2S6HCC), EC 4.2.99.20, 2.2.1.9
   2-Oxoglutarate + H+ + Isochorismate ⇌ 2-Succinyl-6-hydroxy-2,4-cyclohexadiene-1-carboxylate + CO2 + Pyruvate  (cytosol)

21. O-succinylbenzoate-CoA synthase (SUCBZS), EC 4.2.1.-
   2-Succinyl-6-hydroxy-2,4-cyclohexadiene-1-carboxylate → H2O + o-Succinylbenzoate  (cytosol)
   Genes: 1116035.3.2565.peg

22. o-succinylbenzoate-CoA ligase (SUCBZL), EC 6.2.1.26
   ATP + CoA + o-Succinylbenzoate → AMP + Diphosphate + O-Succinylbenzoyl-CoA  (cytosol)
   Genes: 1116035.3.2564.peg

23. 1,4-dihydroxy-2-naphthoyl-CoA synthase (DHNAS)
   H+ + O-Succinylbenzoyl-CoA → 1,4-Dihydroxy-2-naphthoyl-CoA + H2O  (cytosol)
   Genes: EC2875000_RS11435

24. 1,4-dihydroxy-2-naphthoyl-CoA hydrolase (NCOAH)
   1,4-Dihydroxy-2-naphthoyl-CoA + H2O → CoA + 1,4-Dihydroxy-2-naphthoate + H+  (cytosol)
   Genes: 1116035.3.1987.peg

25. naphthoate synthase (NPHS), EC 4.1.3.36
   O-Succinylbenzoyl-CoA → CoA + 1,4-Dihydroxy-2-naphthoate  (cytosol)
   Genes: 1116035.3.2566.peg

26. isochorismate synthase (ICHORS), EC 5.4.99.6
   chorismate ⇌ Isochorismate  (cytosol)
   Genes: 1116035.3.2569.peg

27. 2-succinyl-5-enolpyruvyl-6-hydroxy-3-cyclohexene-1-carboxylic-acid synthase (SEPHCHS), EC 2.2.1.9
   2-Oxoglutarate + H+ + Isochorismate → 2-Succinyl-5-enolpyruvyl-6-hydroxy-3-cyclohexene-1-carboxylate + CO2  (cytosol)
   Genes: 1116035.3.2568.peg

28. 2-succinyl-6-hydroxy-2,4-cyclohexadiene-1-carboxylate synthase (SHCHCS3), EC 4.2.99.20
   2-Succinyl-5-enolpyruvyl-6-hydroxy-3-cyclohexene-1-carboxylate → 2-Succinyl-6-hydroxy-2,4-cyclohexadiene-1-carboxylate + Pyruvate  (cytosol)
   Genes: 1116035.3.2567.peg

Genes: 1116035.3.107_16.peg, 1116035.3.66_16.peg, 1116035.3.858_16.peg, 1116035.3.3322.peg, 1116035.3.4410.peg, 1116035.3.4621_1.peg, 1116035.3.4512.peg, EC2875000_RS11435, 1116035.3.2537_11.peg, 1116035.3.4622_4.peg, 1116035.3.2569.peg, 1116035.3.1987.peg, 1116035.3.3321.peg, 1116035.3.2566.peg, 1116035.3.4418_6.peg, 1116035.3.2568.peg, 1116035.3.2567.peg, 1116035.3.2564.peg, 1116035.3.2565.peg